BL (cumbof/muODE): lactose and galactose degradation I
Organism: an organism or community that the file does not name
3 reactions and 1 gene.

1. ATP:D-tagatose-6-phosphate 1-phosphotransferase (rxn02314_c0), EC 2.7.1.11
   ATP + D-Tagatose 6-phosphate → H+ + ADP + D-Tagatose 1,6-biphosphate  (cytosol)

2. Lactose 6-phosphate 6-phosphogalactohydrolase (rxn02332_c0), EC 3.2.1.85
   H2O + Lactose-6-phosphate → beta-D-Glucose + 6-Phospho-D-galactose  (cytosol)
   Genes: CP001095_1_1968

3. 6-phospho-beta-galactosidase (rxn10852_c0), EC 3.2.1.85
   H2O + Lactose-6-phosphate → D-Glucose + 6-Phospho-D-galactose  (cytosol)
   Genes: CP001095_1_1968